One subsystem of blankName (saracardoso/Metabolic_Models), a genome-scale metabolic model of Homo sapiens: 10 reactions and 13 genes.

1. MAR00806, EC 2.4.1.79
   globotriaosylceramide + UDP-N-acetyl-D-galactosamine → globoside + H+ + UDP  (lysosome)
   Genes: B3GALNT1
   KEGG R05962; MetaNetX MNXR96156 Closed in the default model.

2. MAR00801, EC 2.4.1.228
   LacCer pool + UDP-galactose → globotriaosylceramide + H+ + UDP  (cytosol)
   Genes: A4GALT
   KEGG R05960; MetaNetX MNXR108202 Closed in the default model.

3. MAR00803, EC 3.2.1.22
   globotriaosylceramide + H2O → galactose + LacCer pool  (cytosol)
   Genes: GLA
   KEGG R05961; MetaNetX MNXR108300 Closed in the default model.

4. MAR00805, EC 2.4.1.79
   globotriaosylceramide + UDP-N-acetyl-D-galactosamine → globoside + H+ + UDP  (cytosol)
   Genes: B3GALNT1
   KEGG R05962; MetaNetX MNXR96156 Closed in the default model.

5. MAR00807, EC 3.2.1.52
   globoside + H2O → globotriaosylceramide + N-acetylgalactosamine  (cytosol)
   Genes: HEXB or HEXD or HEXA
   KEGG R05963; MetaNetX MNXR108717

6. MAR00809, EC 2.4.1.-
   globoside + UDP-galactose → galactosylgloboside + H+ + UDP  (cytosol)
   Genes: B3GALT5
   KEGG R05964; MetaNetX MNXR96166

7. MAR00812, EC 2.4.99.4
   CMP-N-acetylneuraminate + galactosylgloboside → CMP + monosialylgalactosylgloboside  (cytosol)
   Genes: ST3GAL1 or ST3GAL4 or ST3GAL2
   KEGG R05967; MetaNetX MNXR109965

8. MAR00814, EC 2.4.99.8
   monosialylgalactosylgloboside + UDP-N-acetyl-D-galactosamine → H+ + UDP + V3(NeuAc)2-Gb5Cer  (cytosol)
   Genes: ST8SIA1

9. MAR00810, EC 2.4.1.88
   globoside + UDP-N-acetyl-D-galactosamine → H+ + IV3GalNAca-Gb4Cer + UDP  (cytosol)
   Genes: GBGT1
   KEGG R05965; MetaNetX MNXR108715 Closed in the default model.

10. MAR00811, EC 3.2.1.49
   H2O + IV3GalNAca-Gb4Cer → globoside + N-acetylgalactosamine  (cytosol)
   Genes: NAGA
   KEGG R05966; MetaNetX MNXR108716 Closed in the default model.

Genes: A4GALT, GLA, B3GALNT1, HEXB, HEXD, HEXA, B3GALT5, GBGT1, NAGA, ST3GAL1, ST3GAL4, ST3GAL2, ST8SIA1

Subsystem: Glycosphingolipid biosynthesis-globo series